iMR539_curated (GabYvonDurocher/etcGEMs): De Novo Purine Biosynthesis
Organism: an organism or community that the file does not name
13 reactions and 13 genes.

reaction | equation | compartment | EC | gene rule | PMID
IMP 1,2-hydrolase (decyclizing) | H2O + IMP <=> FAICAR | cytosol | 3.5.4.10 | MMP1373 or MMP1310 | -
Formyl-H4MPT AICAR Formyltransferase | AICAR + 5-Formyl-H4MPT <=> H4MPT + FAICAR | cytosol | - | - | -
N6-(1,2-Dicarboxyethyl)AMP AMP-lyase | Adenylosuccinate <=> Fumarate + AMP | cytosol | 4.3.2.2 | MMP0971 | -
1-(5'-Phosphoribosyl)-5-amino-4-(N-succinocarboxamide)-imidazole | SAICAR <=> Fumarate + AICAR | cytosol | 4.3.2.2 | MMP0971 | -
ATP:D-ribose-5-phosphate pyrophosphotransferase | ATP + ribose-5-phosphate <=> AMP + PRPP | cytosol | 2.7.6.1 | MMP0410 | -
5-Phosphoribosylamine:pyrophosphate phosphoribosyltransferase | H2O + L-Glutamine + PRPP => PPi + L-Glutamate + 5-Phosphoribosylamine | cytosol | 2.4.2.14 | MMP1146 | -
5-Phospho-D-ribosylamine:glycine ligase (ADP-forming) | ATP + Glycine + 5-Phosphoribosylamine => H+ + Phosphate + ADP + GAR | cytosol | 6.3.4.13 | MMP0392 | -
glycinamide ribonucleotide transformylase | Formate + ATP + GAR => H+ + Phosphate + ADP + N-Formyl-GAR | cytosol | 2.1.2.- | MMP0123 | -
5'-Phosphoribosylformylglycinamide:L-glutamine amido-ligase | H2O + ATP + L-Glutamine + N-Formyl-GAR => H+ + Phosphate + ADP + 5'-Phosphoribosylformylglycinamidine + L-Glutamate | cytosol | 6.3.5.3 | MMP0178 or MMP0179 | -
2-(Formamido)-N1-(5-phosphoribosyl)acetamidine cyclo-ligase | ATP + 5'-Phosphoribosylformylglycinamidine <=> H+ + Phosphate + ADP + AIR | cytosol | 6.3.3.1 | MMP1254 or MMP0882 | -
NCAIR synthetase and NCAIR mutase | ATP + AIR + H2CO3 => H+ + Phosphate + 5'-Phosphoribosyl-4-carboxy-5-aminoimidazole + ADP | cytosol | - | MMP0282 | -
1-(5-Phosphoribosyl)-5-amino-4-carboxyimidazole:L-aspartate ligase | 5'-Phosphoribosyl-4-carboxy-5-aminoimidazole + ATP + L-Aspartate <=> 2 H+ + Phosphate + ADP + SAICAR | cytosol | 6.3.2.6 | MMP0540 | -
1-(5-Phospho-D-ribosyl)-5-amino-4-imidazolecarboxylate carboxy-lyase | H+ + 5'-Phosphoribosyl-4-carboxy-5-aminoimidazole => CO2 + AIR | cytosol | 4.1.1.21 | MMP0282 | -

Genes: MMP0282, MMP1254, MMP0882, MMP1373, MMP1310, MMP0971, MMP0540, MMP0178, MMP0179, MMP1146, MMP0410, MMP0123, MMP0392